1496.2747.PATRIC.KEGGprot.bhi (csbl/cdifficile_diet_interactions): Drug metabolism - cytochrome P450
Organism: an organism or community that the file does not name
3 reactions and 2 genes.
The model file names no subsystems; reactions are grouped by the subsystem or pathway that their identifiers have in BiGG, VMH, KEGG or MetaCyc, so a group may be only a fragment of its pathway.
Gene identifiers with a prefix, such as toc:Toce_0214, appear to be sequence matches in KEGG and can belong to other species.

1. 2-phenyl-1,3-propanediol monocarbamate:NAD+ oxidoreductase, EC 1.1.1.1
   2-Phenyl-1,3-propanediol monocarbamate + NAD <=> 3-Carbamoyl-2-phenylpropionaldehyde + NADH + H+  (cytosol)
   Genes: toc:Toce_0214 or pfu:PF0075

2. 4-hydroxy-5-phenyltetrahydro-1,3-oxazin-2-one:NAD+ oxidoreductase, EC 1.1.1.1
   4-Hydroxy-5-phenyltetrahydro-1,3-oxazin-2-one + NAD => 5-Phenyl-1,3-oxazinane-2,4-dione + NADH + H+  (cytosol)
   Genes: toc:Toce_0214 or pfu:PF0075

3. alcophosphamide:NAD+ oxidoreductase, EC 1.1.1.1
   Aldophosphamide + NADH + H+ <=> Alcophosphamide + NAD  (cytosol)
   Genes: toc:Toce_0214 or pfu:PF0075

Genes: toc:Toce_0214, pfu:PF0075